Biotin metabolism in Bacteroides ovatus SD CMC 3f
Subsystem of Bacteroides ovatus SD CMC 3f (cgj-tang/MAMBO_MCMC_run), a genome-scale metabolic model of Bacteroides ovatus SD CMC 3f. It holds 11 reactions and 7 genes.
The model file names no subsystems; reactions are grouped by the subsystem or pathway that their identifiers have in BiGG, VMH, KEGG or MetaCyc, so a group may be only a fragment of its pathway.

reaction | equation | compartment | EC | gene rule | PMID
BACCLi: biotin-[acetyl-CoA-carboxylase] ligase, irreversible | Biotinyl-5'-AMP + Diphosphate => ATP + Biotin + H+ | cytosol | 6.2.1.11, 6.3.4.9, 6.3.4.10, 6.3.4.11, 6.3.4.15 | 0000000.0.peg.263 | -
BTNCLi: biotin-carboxyl-carrier-protein:carbon-dioxide ligase (ADP-forming) | Holocarboxylase (biotin covalent bound to Lys residue of apoC) + ATP + Bicarbonate => ADP + Carboxybiotin-carboxyl-carrier protein + H+ + phosphate | cytosol | - | (0000000.0.peg.1383 and 0000000.0.peg.1384 and 0000000.0.peg.263) or (0000000.0.peg.263 and 0000000.0.peg.3913 and 0000000.0.peg.3914) | -
MALCOACD: Malonyl-CoA condensation catalyzed by FabH | H+ + Malonyl-[acyl-carrier protein] + Malonyl-CoA methyl ester => 3-ketoglutaryl-ACP methyl ester + CO2 + CoA | cytosol | - | 702443.3.peg.3910 | -
3OAACPR1: 3-ketoacyl-ACP-reductase (FabG) | 3-ketoglutaryl-ACP methyl ester + H+ + NADPH => 3-hydroxyglutaryl-ACP methyl ester + NADP+ | cytosol | - | 702443.3.peg.3910 | -
3HACPR1: 3-hydroxyacyl-ACP-dehydratase (FabZ) | 3-hydroxyglutaryl-ACP methyl ester => Enoylglutaryl-ACP methyl ester + H2O | cytosol | - | 702443.3.peg.3910 | -
EACPR1: Enoyl-ACP-reductase (FabI) | Enoylglutaryl-ACP methyl ester + H+ + NADPH => Glutaryl-ACP methyl ester + NADP+ | cytosol | - | 702443.3.peg.3910 | -
GACPCD: Glutaryl-ACP condensation catalyzed by FabB or FabF | Glutaryl-ACP methyl ester + H+ + Malonyl-[acyl-carrier protein] => 3-ketopimeloyl-ACP methyl ester + acyl carrier protein + CO2 | cytosol | - | 702443.3.peg.3910 | -
3OAACPR2: 3-ketoacyl-ACP-reductase (FabG) | 3-ketopimeloyl-ACP methyl ester + H+ + NADPH => 3-hydroxypimeloyl-ACP methyl ester + NADP+ | cytosol | - | 702443.3.peg.3910 | -
3HACPR2: 3-hydroxyacyl-ACP-dehydratase (FabZ) | 3-hydroxypimeloyl-ACP methyl ester => Enoylpimeloyl-ACP methyl ester + H2O | cytosol | - | 702443.3.peg.3910 | -
EACPR2: Enoyl-ACP-reductase (FabI) | Enoylpimeloyl-ACP methyl ester + H+ + NADPH => NADP+ + Pimeloyl-ACP methyl ester | cytosol | - | 702443.3.peg.3910 | -
PMACPME: Cleavage of ester from pimeloyl-ACP methyl ester (BioH) | H2O + Pimeloyl-ACP methyl ester => H+ + methanol + Pimeloyl-ACP | cytosol | 3.1.1.85 | 702443.3.peg.3909 | -